phaeogem Ectocarpus sp6 SP: L-tyrosine biosynthesis I
Organism: Ectocarpus
3 reactions and 8 genes.

1. Chorismate pyruvatemutase
   chorismate ⇌ prephenate  (cytosol)
   Genes: Ecto_sp6_S_contig4_11613_1

2. prephenate dehydrogenase (NAD+)
   prephenate + NAD+ → 3-(4-hydroxyphenyl)pyruvate + CO2 + NADH  (cytosol)
   Genes: Ecto_sp6_S_contig3_9030_1

3. L-Tyrosine:2-oxoglutarate aminotransferase
   L-tyrosine + 2-oxoglutarate ⇌ 3-(4-hydroxyphenyl)pyruvate + L-glutamate  (cytosol)
   Genes: (Ecto_sp6_S_contig5_13217_1) or (Ecto_sp6_S_contig57_14301_1) or (Ecto_sp6_S_contig12_2023_1) or (Ecto_sp6_S_contig94_18549_1) or (Ecto_sp6_S_contig38_10906_1) or (Ecto_sp6_S_contig16_4473_1)